One subsystem of KBase model GCF_000021565.1, a genome-scale metabolic model of Persephonella marina EX-H1: 13 reactions and 7 genes.
The model file names no subsystems; reactions are grouped by the subsystem or pathway that their identifiers have in BiGG, VMH, KEGG or MetaCyc, so a group may be only a fragment of its pathway.

- L-Glutamine + Chorismate <=> L-Glutamate + ADC in the cytosol. chorismate:L-glutamine aminotransferase (EC 2.6.1.85), encoded by PERMA_RS07745 or PERMA_RS07745 or PERMA_RS07665. KEGG R01716.
- ATP + L-Glutamate + Dihydropteroate => ADP + Phosphate + H+ + Dihydrofolate in the cytosol. 7,8-dihydropteroate:L-glutamate ligase (ADP-forming) (EC 6.3.2.12, 6.3.2.17), encoded by PERMA_RS03150. KEGG R02237.
- ATP + L-Glutamate + Tetrahydrofolate => ADP + Phosphate + H+ + THF-L-glutamate in the cytosol. Tetrahydrofolate:L-glutamate gamma-ligase (ADP-forming) (EC 6.3.2.17), encoded by PERMA_RS03150. KEGG R00942.
- ADC => Pyruvate + H+ + ABEE in the cytosol. 4-amino-4-deoxychorismate pyruvate-lyase (EC 4.1.3.38), encoded by PERMA_RS08100. KEGG R05553.
- ABEE + 2-Amino-4-hydroxy-6-hydroxymethyl-7-8-dihydropteridinediphosphate => PPi + H+ + Dihydropteroate in the cytosol. 2-amino-4-hydroxy-6-hydroxymethyl-7,8-dihydropteridine-diphosphate:4-aminobenzoate 2-amino-4-hydroxydihydropteridine-6-methenyltransferase (EC 2.5.1.15), encoded by PERMA_RS08310. KEGG R03067.
- ABEE + 6-hydroxymethyl dihydropterin <=> H2O + Dihydropteroate in the cytosol. 2-amino-4-hydroxy-6-hydroxymethyl-7,8-dihydropteridine:4-aminobenzoate 2-amino-4-hydroxydihydropteridine-6-methenyltransferase (EC 2.5.1.15), encoded by PERMA_RS08310. KEGG R03066.
- H2O + GTP => Formamidopyrimidine nucleoside triphosphate in the cytosol. GTP 8,9-hydrolase (EC 3.5.4.16), encoded by PERMA_RS04500. KEGG R00428.
- H2O + Formamidopyrimidine nucleoside triphosphate <=> Formate + H+ + 2,5-Diaminopyrimidine nucleoside triphosphate in the cytosol. formamidopyrimidine nucleoside triphosphate amidohydrolase (EC 3.5.4.16), encoded by PERMA_RS04500. KEGG R05046.
- 2,5-Diaminopyrimidine nucleoside triphosphate <=> 2,5-Diamino-6-(5'-triphosphoryl-3',4'-trihydroxy-2'-oxopentyl)- amino-4-oxopyrimidine in the cytosol. 2,5-Diaminopyrimidine nucleoside triphosphate mutase (EC 3.5.4.16), encoded by PERMA_RS04500. KEGG R05048.
- 2,5-Diamino-6-(5'-triphosphoryl-3',4'-trihydroxy-2'-oxopentyl)- amino-4-oxopyrimidine => H2O + 7,8-Dihydroneopterin 3'-triphosphate in the cytosol. 2-Amino-4-hydroxy-6-(erythro-1,2,3-trihydroxypropyl) dihydropteridine triphosphate hydrolase (EC 3.5.4.16), encoded by PERMA_RS04500. KEGG R04639.
- 3 H2O + 7,8-Dihydroneopterin 3'-triphosphate => 3 Phosphate + 3 H+ + Dihydroneopterin in the cytosol. 2-Amino-4-hydroxy-6-(erythro-1,2,3-trihydroxypropyl) dihydropteridine triphosphate phosphohydrolase (alkaline optimum) (EC 3.1.3.1), no gene assigned. KEGG R04620.
- Dihydroneopterin => Glycolaldehyde + 6-hydroxymethyl dihydropterin in the cytosol. 2-amino-4-hydroxy-6-(D-erythro-1,2,3-trihydroxypropyl)-7,8-dihydropteridine glycolaldehyde-lyase (EC 4.1.2.25), no gene assigned. KEGG R03504.
- ATP + 6-hydroxymethyl dihydropterin <=> AMP + H+ + 2-Amino-4-hydroxy-6-hydroxymethyl-7-8-dihydropteridinediphosphate in the cytosol. ATP:2-amino-4-hydroxy-6-hydroxymethyl-7,8-dihydropteridine 6'-pyrophosphotransferase (EC 2.7.6.3), encoded by PERMA_RS10020. KEGG R03503.

Subsystem: Folate biosynthesis